Purine metabolism in an organism or community that the file does not name
Subsystem of P3_H7 (Mvgnu/glyclact), a genome-scale metabolic model of an organism or community that the file does not name. It holds 5 reactions and 4 genes.
The model file names no subsystems; reactions are grouped by the subsystem or pathway that their identifiers have in BiGG, VMH, KEGG or MetaCyc, so a group may be only a fragment of its pathway.

1. DGTP:pyruvate 2-O-phosphotransferase, cytosol (AGPOP), EC 2.7.1.40
   DGDP + H+ + Phosphoenolpyruvate -> DGTP + Pyruvate  (cytosol)
   Genes: NDCMDGGI_00959

2. GDPDPKE
   ATP + GTP + 6 H+ -> AMP + PppGpp  (cytosol)
   Genes: NDCMDGGI_00417

3. PPGPPDPE
   H2O + PppGpp -> GTP + 7 H+ + Diphosphate  (cytosol)
   Genes: NDCMDGGI_00417

4. Ribosylpyrimidine nucleosidase (GNNUC), EC 3.2.2.1, 3.2.2.8
   Guanosine + H2O -> Guanine + D-Ribose  (cytosol)
   Genes: NDCMDGGI_01442

5. Nucleoside diphosphate kinase  ATPIDP (NDPK9), EC 2.7.4.6
   ATP + IDP <-> ADP + ITP  (cytosol)
   Genes: NDCMDGGI_00610